Ralstonia solanacearum (kerima01/FluxAnalysis_Ralstonia): B alanine degradation
Organism: Ralstonia solanacearum
3 reactions and 5 genes.

reaction | equation | compartment | EC | gene rule | PMID
4 aminobutyrate aminotransferase | 2_Oxoglutarate + beta_Alanine ⇌ Malonate_semialdehyde + L_Glutamate | cytoplasm | - | RSc0029 | -
methylmalonate semialdehyde dehydrogenase malonic semialdehyde | Nicotinamide adenine dinucleotide + Coenzyme_A + Malonate_semialdehyde → Nicotinamide adenine dinucleotide reduced + Acetyl_CoA + Carbon dioxide | cytoplasm | 1.2.1, 1.2.1.18, 1.2.1.27 | RSp0650 or RSc2536 or RSp1055 | -
B alanine pyruvate aminotransferase | Pyruvate + beta_Alanine ⇌ Malonate_semialdehyde + L_Alanine | cytoplasm | 2.6.1.18 | RSp1056 | -

Genes: RSp0650, RSc2536, RSp1055, RSc0029, RSp1056